One subsystem of SRR9274755.asm1 (Gibbons-Lab/2021_microbiome_course_data), a genome-scale metabolic model of an organism or community that the file does not name: 15 reactions and 17 genes.
The model file names no subsystems; reactions are grouped by the subsystem or pathway that their identifiers have in BiGG, VMH, KEGG or MetaCyc, so a group may be only a fragment of its pathway.

1. Glucose 6-phosphate dehydrogenase, EC 1.1.1.363, 1.1.1.49
   D-Glucose 6-phosphate + Nicotinamide adenine dinucleotide phosphate <=> 6-phospho-D-glucono-1,5-lactone + H+ + Nicotinamide adenine dinucleotide phosphate - reduced  (cytosol)
   Genes: k141_38_98

2. 6-phosphogluconolactonase, EC 3.1.1.31
   6-phospho-D-glucono-1,5-lactone + H2O => 6-Phospho-D-gluconate + H+  (cytosol)
   Genes: k141_120_76 or k141_38_98 or k141_38_99 or k141_57_5

3. 6-phosphogluconate dehydratase, EC 4.2.1.12
   6-Phospho-D-gluconate => 2-Dehydro-3-deoxy-D-gluconate 6-phosphate + H2O  (cytosol)
   Genes: k141_92_82

4. 2-dehydro-3-deoxy-phosphogluconate aldolase, EC 4.1.2.14, 4.1.2.55
   2-Dehydro-3-deoxy-D-gluconate 6-phosphate => Glyceraldehyde 3-phosphate + Pyruvate  (cytosol)

5. Transaldolase, EC 2.2.1.2
   Glyceraldehyde 3-phosphate + Sedoheptulose 7-phosphate <=> D-Erythrose 4-phosphate + D-Fructose 6-phosphate  (cytosol)
   Genes: k141_81_38

6. Sedoheptulose 1,7-bisphosphate D-glyceraldehyde-3-phosphate-lyase, EC 4.1.2.13
   Sedoheptulose 1,7-bisphosphate <=> Dihydroxyacetone phosphate + D-Erythrose 4-phosphate  (cytosol)
   Genes: k141_101_61

7. Transketolase, EC 2.2.1.1
   D-Erythrose 4-phosphate + D-Xylulose 5-phosphate <=> D-Fructose 6-phosphate + Glyceraldehyde 3-phosphate  (cytosol)
   Genes: k141_111_110 or k141_56_13 or k141_56_14 or (k141_56_13 and k141_56_14)

8. Transketolase, EC 2.2.1.1
   Alpha-D-Ribose 5-phosphate + D-Xylulose 5-phosphate <=> Glyceraldehyde 3-phosphate + Sedoheptulose 7-phosphate  (cytosol)
   Genes: k141_111_110 or k141_56_13 or k141_56_14 or (k141_56_13 and k141_56_14)

9. Phosphofructokinase (s7p), EC 2.7.1.11
   ATP + Sedoheptulose 7-phosphate => ADP + H+ + Sedoheptulose 1,7-bisphosphate  (cytosol)
   Genes: k141_29_83 or k141_65_66

10. Sedoheptulose-bisphosphatase, EC 3.1.3.11, 3.1.3.37
   H2O + Sedoheptulose 1,7-bisphosphate => Phosphate + Sedoheptulose 7-phosphate  (cytosol)
   Genes: k141_38_135

11. Phosphogluconate dehydrogenase, EC 1.1.1.351, 1.1.1.44
   6-Phospho-D-gluconate + Nicotinamide adenine dinucleotide phosphate => CO2 + Nicotinamide adenine dinucleotide phosphate - reduced + D-Ribulose 5-phosphate  (cytosol)
   Genes: k141_38_97

12. Ribulose 5-phosphate 3-epimerase, EC 5.1.3.1
   D-Ribulose 5-phosphate <=> D-Xylulose 5-phosphate  (cytosol)
   Genes: k141_91_86

13. Ribose-5-phosphate isomerase, EC 5.3.1.6
   Alpha-D-Ribose 5-phosphate <=> D-Ribulose 5-phosphate  (cytosol)
   Genes: k141_111_111

14. Glucose 6 phosphate isomerase, EC 5.1.3.15, 5.3.1.9
   D-Glucose 6-phosphate <=> Beta D glucose 6 phosphate  (cytosol)
   Genes: k141_120_65

15. Beta-D-Glucose-6-phosphate NADP+ 1-oxoreductase, EC 1.1.1.363, 1.1.1.49
   Beta D glucose 6 phosphate + Nicotinamide adenine dinucleotide phosphate => 6-phospho-D-glucono-1,5-lactone + H+ + Nicotinamide adenine dinucleotide phosphate - reduced  (cytosol)
   Genes: k141_38_98

Subsystem: Pentose phosphate pathway